NAD phosphorylation and transhydrogenation in Diaphorobacter nitroreducens
Subsystem of Diaphorobacter-nitroreducens (paromita98/RECONSTRUCTION-OF-GENOME-SCALE-METABOLIC-MODEL), a genome-scale metabolic model of Diaphorobacter nitroreducens. It holds 8 reactions and 3 genes.

1. ATP:NAD+ 2'-phosphotransferase (rxn00077_c0), EC 2.7.1.23
   ATP + NAD → H+ + ADP + NADP  (cytosol)
   Genes: NZ_CP016278_1_2306179_2307063

2. NAD(P) transhydrogenase (periplasm) (rxn09295_c0), EC 7.1.1.1, 1.6.1.5
   NADH [cytosol] + NADP [cytosol] + 2 H+ [extracellular space] → 2 H+ [cytosol] + NAD [cytosol] + NADPH [cytosol]
   Genes: NZ_CP016278_1_3502842_3503924 and NZ_CP016278_1_3505070_3506488

3. NAD kinase (GTP) (rxn10056_c0), EC 2.7.1.23
   NAD + GTP → H+ + NADP + GDP  (cytosol)
   Genes: NZ_CP016278_1_2306179_2307063

4. NAD kinase (dATP) (rxn10057_c0), EC 2.7.1.23
   NAD + dATP → H+ + NADP + dADP  (cytosol)
   Genes: NZ_CP016278_1_2306179_2307063

5. NAD kinase (dGTP) (rxn10058_c0), EC 2.7.1.23
   NAD + dGTP → H+ + NADP + dGDP  (cytosol)
   Genes: NZ_CP016278_1_2306179_2307063

6. NAD kinase (dCTP) (rxn10059_c0), EC 2.7.1.23
   NAD + dCTP → H+ + NADP + dCDP  (cytosol)
   Genes: NZ_CP016278_1_2306179_2307063

7. NAD kinase (dTTP) (rxn10060_c0), EC 2.7.1.23
   NAD + TTP → H+ + NADP + dTDP  (cytosol)
   Genes: NZ_CP016278_1_2306179_2307063

8. TRANS-RXN0-277.cp (rxn27378_c0), EC 7.1.1.1, 1.6.1.5
   NADH [cytosol] + NADP [cytosol] + H+ [extracellular space] → H+ [cytosol] + NAD [cytosol] + NADPH [cytosol]
   Genes: NZ_CP016278_1_3502842_3503924 and NZ_CP016278_1_3505070_3506488